Cardiolipin Biosynthesis CL(18:1(9Z)/22:5(7Z,10Z,13Z,16Z,19Z)/22:5(7Z,10Z,13Z,16Z,19Z)/18:0) (SMP0079422, PW080438)

Organism: Bos taurus
Category: Metabolic

Description
Cardiolipin (CL) is an important component of the inner mitochondrial membrane where it constitutes about 20% of the total lipid composition. It is essential for the optimal function of numerous enzymes that are involved in mitochondrial energy metabolism. (Wikipedia) Cardiolipin biosynthesis occurs mainly in the mitochondria, but there also exists an alternative synthesis route for CDP-diacylglycerol that takes place in the endoplasmic reticulum. This second route may supplement this pathway. All membrane-localized enzymes are coloured dark green in the image. First, dihydroxyacetone phosphate (or glycerone phosphate) from glycolysis is used by the cytosolic enzyme glycerol-3-phosphate dehydrogenase [NAD(+)] to synthesize sn-glycerol 3-phosphate. Second, the mitochondrial outer membrane enzyme glycerol-3-phosphate acyltransferase esterifies an acyl-group to the sn-1 position of sn-glycerol 3-phosphate to form 1-acyl-sn-glycerol 3-phosphate (lysophosphatidic acid or LPA). Third, the enzyme 1-acyl-sn-glycerol-3-phosphate acyltransferase converts LPA into phosphatidic acid (PA or 1,2-diacyl-sn-glycerol 3-phosphate) by esterifying an acyl-group to the sn-2 position of the glycerol backbone. PA is then transferred to the inner mitochondrial membrane to continue cardiolipin synthesis. Fourth, magnesium-dependent phosphatidate cytidylyltransferase catalyzes the conversion of PA into CDP-diacylglycerol. Fifth, CDP-diacylglycerol--glycerol-3-phosphate 3-phosphatidyltransferase synthesizes phosphatidylglycerophosphate (PGP). Sixth, phosphatidylglycerophosphatase and protein-tyrosine phosphatase dephosphorylates PGP to form phosphatidylglycerol (PG). Last, cardiolipin synthase catalyzes the synthesis of cardiolipin by transferring a phosphatidyl group from a second CDP-diacylglycerol to PG. It requires a divalent metal cation cofactor.

Proteins
Glycerol-3-phosphate dehydrogenase [NAD(+)], cytoplasmic (GPD1, Q5EA88); Phosphatidate cytidylyltransferase 2 (CDS2, A0JNC1); Dihydroxyacetone phosphate acyltransferase (GNPAT, A4IF87); CDP-diacylglycerol--glycerol-3-phosphate 3-phosphatidyltransferase, mitochondrial (PGS1, Q2KJ28); CRLS1 protein (CRLS1, A5PJS7); Protein tyrosine phosphatase, mitochondrial 1 (PTPMT1, Q2NKZ7); 1-acyl-sn-glycerol-3-phosphate acyltransferase delta (AGPAT4, Q5E9R2)

Metabolites
CDP-DG(18:1(9Z)/22:5(7Z,10Z,13Z,16Z,19Z)); CDP-DG(22:5(7Z,10Z,13Z,16Z,19Z)/18:0); CL(18:1(9Z)/22:5(7Z,10Z,13Z,16Z,19Z)/22:5(7Z,10Z,13Z,16Z,19Z)/18:0); Clupanodonoyl-CoA; Coenzyme A; Cytidine monophosphate; Cytidine triphosphate; Dihydroxyacetone phosphate; Glycerol 3-phosphate; Hydrogen Ion; LPA(18:1(9Z)/0:0); NAD; NADH; Oleoyl-CoA; PA(18:1(9Z)/22:5(7Z,10Z,13Z,16Z,19Z)); PG(18:1(9Z)/22:5(7Z,10Z,13Z,16Z,19Z)); PGP(18:1(9Z)/22:5(7Z,10Z,13Z,16Z,19Z)); Phosphate; Pyrophosphate; Water

Reactions and transport
1. NADH + Dihydroxyacetone phosphate + Hydrogen Ion => NAD + Glycerol 3-phosphate; catalysed by Glycerol-3-phosphate dehydrogenase [NAD(+)], cytoplasmic (GPD1)
2. Oleoyl-CoA + Glycerol 3-phosphate => Coenzyme A + LPA(18:1(9Z)/0:0); catalysed by Dihydroxyacetone phosphate acyltransferase (GNPAT)
3. Clupanodonoyl-CoA + LPA(18:1(9Z)/0:0) => Coenzyme A + PA(18:1(9Z)/22:5(7Z,10Z,13Z,16Z,19Z)); catalysed by 1-acyl-sn-glycerol-3-phosphate acyltransferase delta (AGPAT4)
4. Transport: PA(18:1(9Z)/22:5(7Z,10Z,13Z,16Z,19Z)) [Mitochondrial Outer Membrane] => PA(18:1(9Z)/22:5(7Z,10Z,13Z,16Z,19Z)) [Mitochondrial Inner Membrane]
5. Cytidine triphosphate + PA(18:1(9Z)/22:5(7Z,10Z,13Z,16Z,19Z)) => CDP-DG(18:1(9Z)/22:5(7Z,10Z,13Z,16Z,19Z)) + Pyrophosphate; catalysed by Phosphatidate cytidylyltransferase 2 (CDS2); EC 2.7.7.41
6. CDP-DG(18:1(9Z)/22:5(7Z,10Z,13Z,16Z,19Z)) + Glycerol 3-phosphate => Cytidine monophosphate + PGP(18:1(9Z)/22:5(7Z,10Z,13Z,16Z,19Z)); catalysed by CDP-diacylglycerol--glycerol-3-phosphate 3-phosphatidyltransferase, mitochondrial (PGS1); EC 2.7.8.5
7. Water + PGP(18:1(9Z)/22:5(7Z,10Z,13Z,16Z,19Z)) => PG(18:1(9Z)/22:5(7Z,10Z,13Z,16Z,19Z)) + Phosphate; catalysed by Protein tyrosine phosphatase, mitochondrial 1 (PTPMT1)
8. CDP-DG(22:5(7Z,10Z,13Z,16Z,19Z)/18:0) + PG(18:1(9Z)/22:5(7Z,10Z,13Z,16Z,19Z)) => Cytidine monophosphate + CL(18:1(9Z)/22:5(7Z,10Z,13Z,16Z,19Z)/22:5(7Z,10Z,13Z,16Z,19Z)/18:0); catalysed by CRLS1 protein (CRLS1)

Linked pathways
Glycolysis via Dihydroxyacetone phosphate